One subsystem of Lreu_from_iBT721_0531 (Lactobacillus_reuteri_MM41A_GEM), a genome-scale metabolic model of GEM for L.reuteri by templateMODEL1507180045: 6 reactions and 6 genes.
The model file names no subsystems; reactions are grouped by the subsystem or pathway that their identifiers have in BiGG, VMH, KEGG or MetaCyc, so a group may be only a fragment of its pathway.

- 5_Formyltetrahydrofolate + ATP(4-) -> ADP + 5,10-Methenyltetrahydrofolate + phosphate in the cytosol. 5 formyltetrahydrofolate cyclo ligase (EC 6.3.3.2), encoded by MBLCLPDI_01344.
- H2O + 5,10-Methenyltetrahydrofolate <-> 10-Formyltetrahydrofolate + H+ in the cytosol. methenyltetrahydrofolate cyclohydrolase (EC 1.5.1.15, 3.5.4.9), encoded by MBLCLPDI_01316.
- 5,10-Methylenetetrahydrofolate + NADP+ <-> 5,10-Methenyltetrahydrofolate + NADPH in the cytosol. methylenetetrahydrofolate dehydrogenase NADP (EC 1.5.1.5), encoded by MBLCLPDI_01316.
- ATP(4-) + Formate + 5,6,7,8-Tetrahydrofolate -> 10-Formyltetrahydrofolate + ADP + phosphate in the cytosol. formate tetrahydrofolate ligase (EC 6.3.4.3), encoded by MBLCLPDI_00137.
- 2-Amino-4-hydroxy-6-hydroxymethyl-7,8-dihydropteridine + ATP(4-) -> 2-Amino-4-hydroxy-6-hydroxymethyl-7,8-dihydropteridine diphosphate + AMP + H+ in the cytosol. 2 amino 4 hydroxy 6 hydroxymethyldihydropteridine diphosphokinase, encoded by MBLCLPDI_01415.
- ATP(4-) + L-Glutamate + 5,6,7,8-Tetrahydrofolate <-> ADP + H+ + phosphate + Tetrahydrofolyl-[Glu](2) in the cytosol. TetrahydrofolateL glutamate gamma ligase ADP forming (EC 6.3.2.17), encoded by MBLCLPDI_01413 or MBLCLPDI_00560.

Genes: MBLCLPDI_01344, MBLCLPDI_00137, MBLCLPDI_01415, MBLCLPDI_01316, MBLCLPDI_01413, MBLCLPDI_00560

Subsystem: Folate Metabolism